The Consensus Genome-Scale Metabolic Model of Yeast (hongzhonglu/digital_cell_course): Alternate carbon metabolism
Organism: Saccharomyces cerevisiae S288C
6 reactions and 2 genes.

reaction | equation | compartment | EC | gene rule | PMID
r_0319: D-arabinono-1,4-lactone oxidase | D-arabinono-1,4-lactone + oxygen => dehydro-D-arabinono-1,4-lactone + H+ + hydrogen peroxide | cytoplasm | 1.1.3.37 | ALO1 | 10508108
r_4220: 4-nitrophenyl phosphate phosphohydrolase | H2O + 4-nitrophenyl phosphate <=> H+ + phosphate + 4-nitrophenol | cytoplasm | 3.1.3.41 | PHO13 | -
r_4390: beta-glucosidase (methyl-alpha-D-glucoside) | H2O + methyl alpha-D-glucopyranoside <=> D-glucose + methanol | cytoplasm | 3.2.1.21 | - | -
r_4491: arabinose reductase (D-arabinose) | D-arabinose + H+ + NADPH => NADP(+) + D-arabinitol | cytoplasm | - | - | -
r_4569: Carboxylic ester hydrolases | acetate + H+ + Hydroquinone => H2O + 4-hydroxyphenyl acetate | cytoplasm | 3.1.1.-, 3.1.1.2 | - | -
r_4575: 3-oxopropanoate carboxy-lyase | H+ + 3-oxopropanoate => acetaldehyde + carbon dioxide | cytoplasm | 4.1.1.-, 4.2.1.155 | - | -